pcYeast (hongzhonglu/Unified_Yeast_GEMs_Database): Transport (part 4 of 13)
Organism: Saccharomyces cerevisiae S288C
3563 reactions and 167 genes.
The model file names no subsystems; reactions are grouped by the subsystem or pathway that their identifiers have in BiGG, VMH, KEGG or MetaCyc, so a group may be only a fragment of its pathway.

956. Importing YDR297W into endoplasmic reticulum
   YDR297W_peptide [cytoplasm] -> YDR297W_peptide [endoplasmic reticulum]

957. Exporting YDR297W from endoplasmic reticulum
   YDR297W_subunit [endoplasmic reticulum] -> YDR297W_subunit [cytoplasm]

958. Importing YMR272C into endoplasmic reticulum
   YMR272C_peptide [cytoplasm] -> YMR272C_peptide [endoplasmic reticulum]

959. Exporting YMR272C from endoplasmic reticulum
   YMR272C_subunit [endoplasmic reticulum] -> YMR272C_subunit [cytoplasm]

960. Importing YHL003C into endoplasmic reticulum
   YHL003C_peptide [cytoplasm] -> YHL003C_peptide [endoplasmic reticulum]

961. Exporting YHL003C from endoplasmic reticulum
   YHL003C_subunit [endoplasmic reticulum] -> YHL003C_subunit [cytoplasm]

962. Importing YMR298W into endoplasmic reticulum
   YMR298W_peptide [cytoplasm] -> YMR298W_peptide [endoplasmic reticulum]

963. export YMR298W subunit from endoplasmic reticulum
   YMR298W_subunit [endoplasmic reticulum] -> YMR298W_subunit [cytoplasm]

964. Importing YKL008C into endoplasmic reticulum
   YKL008C_peptide [cytoplasm] -> YKL008C_peptide [endoplasmic reticulum]

965. Exporting YKL008C from endoplasmic reticulum
   YKL008C_subunit [endoplasmic reticulum] -> YKL008C_subunit [cytoplasm]

966. Importing YLR307W into cell envelope
   YLR307W_peptide [cytoplasm] -> YLR307W_peptide [cell envelope]

967. Exporting YLR307W from cell envelope
   YLR307W_subunit [cell envelope] -> YLR307W_subunit [cytoplasm]

968. Importing YLR308W into cell envelope
   YLR308W_peptide [cytoplasm] -> YLR308W_peptide [cell envelope]

969. Exporting YLR308W from cell envelope
   YLR308W_subunit [cell envelope] -> YLR308W_subunit [cytoplasm]

970. Importing YLR304C into IMS mitochondrion
   YLR304C_peptide [cytoplasm] -> YLR304C_peptide [mitochondrial membrane]

971. Importing YLR304C into Matrix mitochondrion
   YLR304C_peptide [mitochondrial membrane] -> YLR304C_peptide [mitochondrion]

972. Exporting YLR304C from mitochondrion
   YLR304C_subunit [mitochondrion] -> YLR304C_subunit [cytoplasm]

973. Importing YBR002C into lipid particle
   YBR002C_peptide [cytoplasm] -> YBR002C_peptide [lipid particle]

974. Exporting YBR002C from lipid particle
   YBR002C_subunit [lipid particle] -> YBR002C_subunit [cytoplasm]

975. Importing YMR101C into lipid particle
   YMR101C_peptide [cytoplasm] -> YMR101C_peptide [lipid particle]

976. Exporting YMR101C from lipid particle
   YMR101C_subunit [lipid particle] -> YMR101C_subunit [cytoplasm]

977. Importing YNR001C into IMS mitochondrion
   YNR001C_peptide [cytoplasm] -> YNR001C_peptide [mitochondrial membrane]

978. Importing YNR001C into Matrix mitochondrion
   YNR001C_peptide [mitochondrial membrane] -> YNR001C_peptide [mitochondrion]

979. Exporting YNR001C from mitochondrion
   YNR001C_subunit [mitochondrion] -> YNR001C_subunit [cytoplasm]

980. Importing YCR005C into peroxisome
   YCR005C_peptide [cytoplasm] -> YCR005C_peptide [peroxisome]

981. Exporting YCR005C from peroxisome
   YCR005C_subunit [peroxisome] -> YCR005C_subunit [cytoplasm]

982. Importing YHR068W into IMS mitochondrion
   YHR068W_peptide [cytoplasm] -> YHR068W_peptide [mitochondrial membrane]

983. Importing YHR068W into Matrix mitochondrion
   YHR068W_peptide [mitochondrial membrane] -> YHR068W_peptide [mitochondrion]

984. Exporting YHR068W from mitochondrion
   YHR068W_subunit [mitochondrion] -> YHR068W_subunit [cytoplasm]

985. Importing YDR196C into IMS mitochondrion
   YDR196C_peptide [cytoplasm] -> YDR196C_peptide [mitochondrial membrane]

986. Importing YDR196C into Matrix mitochondrion
   YDR196C_peptide [mitochondrial membrane] -> YDR196C_peptide [mitochondrion]

987. Exporting YDR196C from mitochondrion
   YDR196C_subunit [mitochondrion] -> YDR196C_subunit [cytoplasm]

988. Importing YPL087W into endoplasmic reticulum
   YPL087W_peptide [cytoplasm] -> YPL087W_peptide [endoplasmic reticulum]

989. Exporting YPL087W from endoplasmic reticulum
   YPL087W_subunit [endoplasmic reticulum] -> YPL087W_subunit [cytoplasm]

990. Importing YOR236W into IMS mitochondrion
   YOR236W_peptide [cytoplasm] -> YOR236W_peptide [mitochondrial membrane]

991. Importing YOR236W into Matrix mitochondrion
   YOR236W_peptide [mitochondrial membrane] -> YOR236W_peptide [mitochondrion]

992. Exporting YOR236W from mitochondrion
   YOR236W_subunit [mitochondrion] -> YOR236W_subunit [cytoplasm]

993. Importing YJR016C into IMS mitochondrion
   YJR016C_peptide [cytoplasm] -> YJR016C_peptide [mitochondrial membrane]

994. Importing YJR016C into Matrix mitochondrion
   YJR016C_peptide [mitochondrial membrane] -> YJR016C_peptide [mitochondrion]

995. Exporting YJR016C from mitochondrion
   YJR016C_subunit [mitochondrion] -> YJR016C_subunit [cytoplasm]

996. Importing YPR183W into endoplasmic reticulum
   YPR183W_peptide [cytoplasm] -> YPR183W_peptide [endoplasmic reticulum]

997. Exporting YPR183W from endoplasmic reticulum
   YPR183W_subunit [endoplasmic reticulum] -> YPR183W_subunit [cytoplasm]

998. Importing YAL023C into endoplasmic reticulum
   YAL023C_peptide [cytoplasm] -> YAL023C_peptide [endoplasmic reticulum]

999. Exporting YAL023C from endoplasmic reticulum
   YAL023C_subunit [endoplasmic reticulum] -> YAL023C_subunit [cytoplasm]

1000. Importing YDL095W into endoplasmic reticulum
   YDL095W_peptide [cytoplasm] -> YDL095W_peptide [endoplasmic reticulum]

1001. export YDL095W subunit from endoplasmic reticulum
   YDL095W_subunit [endoplasmic reticulum] -> YDL095W_subunit [cytoplasm]

1002. Importing YDL093W into endoplasmic reticulum
   YDL093W_peptide [cytoplasm] -> YDL093W_peptide [endoplasmic reticulum]

1003. Exporting YDL093W from endoplasmic reticulum
   YDL093W_subunit [endoplasmic reticulum] -> YDL093W_subunit [cytoplasm]

1004. Importing YJR143C into endoplasmic reticulum
   YJR143C_peptide [cytoplasm] -> YJR143C_peptide [endoplasmic reticulum]

1005. Exporting YJR143C from endoplasmic reticulum
   YJR143C_subunit [endoplasmic reticulum] -> YJR143C_subunit [cytoplasm]

1006. Importing YOR321W into endoplasmic reticulum
   YOR321W_peptide [cytoplasm] -> YOR321W_peptide [endoplasmic reticulum]

1007. Exporting YOR321W from endoplasmic reticulum
   YOR321W_subunit [endoplasmic reticulum] -> YOR321W_subunit [cytoplasm]

1008. Importing YJR153W into extracellular
   YJR153W_peptide [cytoplasm] -> YJR153W_peptide [extracellular]

1009. Exporting YJR153W from extracellular
   YJR153W_subunit [extracellular] -> YJR153W_subunit [cytoplasm]

1010. Importing YDR261C into extracellular
   YDR261C_peptide [cytoplasm] -> YDR261C_peptide [extracellular]

1011. Exporting YDR261C from extracellular
   YDR261C_subunit [extracellular] -> YDR261C_subunit [cytoplasm]

1012. Importing YGR282C into extracellular
   YGR282C_peptide [cytoplasm] -> YGR282C_peptide [extracellular]

1013. Exporting YGR282C from extracellular
   YGR282C_subunit [extracellular] -> YGR282C_subunit [cytoplasm]

1014. Importing YLR300W into extracellular
   YLR300W_peptide [cytoplasm] -> YLR300W_peptide [extracellular]

1015. Exporting YLR300W from extracellular
   YLR300W_subunit [extracellular] -> YLR300W_subunit [cytoplasm]

1016. Importing YNR067C into extracellular
   YNR067C_peptide [cytoplasm] -> YNR067C_peptide [extracellular]

1017. Exporting YNR067C from extracellular
   YNR067C_subunit [extracellular] -> YNR067C_subunit [cytoplasm]

1018. Importing YOR190W into extracellular
   YOR190W_peptide [cytoplasm] -> YOR190W_peptide [extracellular]

1019. Exporting YOR190W from extracellular
   YOR190W_subunit [extracellular] -> YOR190W_subunit [cytoplasm]

1020. Importing YER015W into peroxisome
   YER015W_peptide [cytoplasm] -> YER015W_peptide [peroxisome]

1021. Exporting YER015W from peroxisome
   YER015W_subunit [peroxisome] -> YER015W_subunit [cytoplasm]

1022. Importing YOR176W into IMS mitochondrion
   YOR176W_peptide [cytoplasm] -> YOR176W_peptide [mitochondrial membrane]

1023. Importing YOR176W into Matrix mitochondrion
   YOR176W_peptide [mitochondrial membrane] -> YOR176W_peptide [mitochondrion]

1024. Exporting YOR176W from mitochondrion
   YOR176W_subunit [mitochondrion] -> YOR176W_subunit [cytoplasm]

1025. Importing YKR066C into IMS mitochondrion
   YKR066C_peptide [cytoplasm] -> YKR066C_peptide [mitochondrial membrane]

1026. Importing YKR066C into Matrix mitochondrion
   YKR066C_peptide [mitochondrial membrane] -> YKR066C_peptide [mitochondrion]

1027. export YKR066C subunit from mitochondrion
   YKR066C_subunit [mitochondrion] -> YKR066C_subunit [cytoplasm]

1028. Importing YDL067C into IMS mitochondrion
   YDL067C_peptide [cytoplasm] -> YDL067C_peptide [mitochondrial membrane]

1029. Importing YDL067C into Matrix mitochondrion
   YDL067C_peptide [mitochondrial membrane] -> YDL067C_peptide [mitochondrion]

1030. export YDL067C subunit from mitochondrion
   YDL067C_subunit [mitochondrion] -> YDL067C_subunit [cytoplasm]

1031. Importing YGL187C into IMS mitochondrion
   YGL187C_peptide [cytoplasm] -> YGL187C_peptide [mitochondrial membrane]

1032. Importing YGL187C into Matrix mitochondrion
   YGL187C_peptide [mitochondrial membrane] -> YGL187C_peptide [mitochondrion]

1033. export YGL187C subunit from mitochondrion
   YGL187C_subunit [mitochondrion] -> YGL187C_subunit [cytoplasm]

1034. Importing YGL191W into IMS mitochondrion
   YGL191W_peptide [cytoplasm] -> YGL191W_peptide [mitochondrial membrane]

1035. Importing YGL191W into Matrix mitochondrion
   YGL191W_peptide [mitochondrial membrane] -> YGL191W_peptide [mitochondrion]

1036. export YGL191W subunit from mitochondrion
   YGL191W_subunit [mitochondrion] -> YGL191W_subunit [cytoplasm]

1037. Importing YHR051W into IMS mitochondrion
   YHR051W_peptide [cytoplasm] -> YHR051W_peptide [mitochondrial membrane]

1038. Importing YHR051W into Matrix mitochondrion
   YHR051W_peptide [mitochondrial membrane] -> YHR051W_peptide [mitochondrion]

1039. export YHR051W subunit from mitochondrion
   YHR051W_subunit [mitochondrion] -> YHR051W_subunit [cytoplasm]

1040. Importing YIL111W into IMS mitochondrion
   YIL111W_peptide [cytoplasm] -> YIL111W_peptide [mitochondrial membrane]

1041. Importing YIL111W into Matrix mitochondrion
   YIL111W_peptide [mitochondrial membrane] -> YIL111W_peptide [mitochondrion]

1042. export YIL111W subunit from mitochondrion
   YIL111W_subunit [mitochondrion] -> YIL111W_subunit [cytoplasm]

1043. Importing YLR038C into IMS mitochondrion
   YLR038C_peptide [cytoplasm] -> YLR038C_peptide [mitochondrial membrane]

1044. Importing YLR038C into Matrix mitochondrion
   YLR038C_peptide [mitochondrial membrane] -> YLR038C_peptide [mitochondrion]

1045. export YLR038C subunit from mitochondrion
   YLR038C_subunit [mitochondrion] -> YLR038C_subunit [cytoplasm]

1046. Importing YLR395C into IMS mitochondrion
   YLR395C_peptide [cytoplasm] -> YLR395C_peptide [mitochondrial membrane]

1047. Importing YLR395C into Matrix mitochondrion
   YLR395C_peptide [mitochondrial membrane] -> YLR395C_peptide [mitochondrion]

1048. export YLR395C subunit from mitochondrion
   YLR395C_subunit [mitochondrion] -> YLR395C_subunit [cytoplasm]

1049. Importing YMR256C into IMS mitochondrion
   YMR256C_peptide [cytoplasm] -> YMR256C_peptide [mitochondrial membrane]

1050. Importing YMR256C into Matrix mitochondrion
   YMR256C_peptide [mitochondrial membrane] -> YMR256C_peptide [mitochondrion]

1051. export YMR256C subunit from mitochondrion
   YMR256C_subunit [mitochondrion] -> YMR256C_subunit [cytoplasm]

1052. Importing YNL052W into IMS mitochondrion
   YNL052W_peptide [cytoplasm] -> YNL052W_peptide [mitochondrial membrane]

1053. Importing YNL052W into Matrix mitochondrion
   YNL052W_peptide [mitochondrial membrane] -> YNL052W_peptide [mitochondrion]

1054. export YNL052W subunit from mitochondrion
   YNL052W_subunit [mitochondrion] -> YNL052W_subunit [cytoplasm]

1055. Importing YBL045C into IMS mitochondrion
   YBL045C_peptide [cytoplasm] -> YBL045C_peptide [mitochondrial membrane]

1056. Importing YBL045C into Matrix mitochondrion
   YBL045C_peptide [mitochondrial membrane] -> YBL045C_peptide [mitochondrion]

1057. export YBL045C subunit from mitochondrion
   YBL045C_subunit [mitochondrion] -> YBL045C_subunit [cytoplasm]

1058. Importing YDR529C into IMS mitochondrion
   YDR529C_peptide [cytoplasm] -> YDR529C_peptide [mitochondrial membrane]

1059. Importing YDR529C into Matrix mitochondrion
   YDR529C_peptide [mitochondrial membrane] -> YDR529C_peptide [mitochondrion]

1060. export YDR529C subunit from mitochondrion
   YDR529C_subunit [mitochondrion] -> YDR529C_subunit [cytoplasm]

1061. Importing YEL024W into IMS mitochondrion
   YEL024W_peptide [cytoplasm] -> YEL024W_peptide [mitochondrial membrane]

1062. Importing YEL024W into Matrix mitochondrion
   YEL024W_peptide [mitochondrial membrane] -> YEL024W_peptide [mitochondrion]

1063. export YEL024W subunit from mitochondrion
   YEL024W_subunit [mitochondrion] -> YEL024W_subunit [cytoplasm]

1064. Importing YFR033C into IMS mitochondrion
   YFR033C_peptide [cytoplasm] -> YFR033C_peptide [mitochondrial membrane]

1065. Importing YFR033C into Matrix mitochondrion
   YFR033C_peptide [mitochondrial membrane] -> YFR033C_peptide [mitochondrion]

1066. export YFR033C subunit from mitochondrion
   YFR033C_subunit [mitochondrion] -> YFR033C_subunit [cytoplasm]

1067. Importing YGR183C into IMS mitochondrion
   YGR183C_peptide [cytoplasm] -> YGR183C_peptide [mitochondrial membrane]

1068. Importing YGR183C into Matrix mitochondrion
   YGR183C_peptide [mitochondrial membrane] -> YGR183C_peptide [mitochondrion]

1069. export YGR183C subunit from mitochondrion
   YGR183C_subunit [mitochondrion] -> YGR183C_subunit [cytoplasm]

1070. Importing YHR001W-A into IMS mitochondrion
   YHR001W-A_peptide [cytoplasm] -> YHR001W-A_peptide [mitochondrial membrane]

1071. Importing YHR001W-A into Matrix mitochondrion
   YHR001W-A_peptide [mitochondrial membrane] -> YHR001W-A_peptide [mitochondrion]

1072. export YHR001W-A subunit from mitochondrion
   YHR001W-A_subunit [mitochondrion] -> YHR001W-A_subunit [cytoplasm]

1073. Importing YJL166W into IMS mitochondrion
   YJL166W_peptide [cytoplasm] -> YJL166W_peptide [mitochondrial membrane]

1074. Importing YJL166W into Matrix mitochondrion
   YJL166W_peptide [mitochondrial membrane] -> YJL166W_peptide [mitochondrion]

1075. export YJL166W subunit from mitochondrion
   YJL166W_subunit [mitochondrion] -> YJL166W_subunit [cytoplasm]

1076. Importing YOR065W into IMS mitochondrion
   YOR065W_peptide [cytoplasm] -> YOR065W_peptide [mitochondrial membrane]

1077. Importing YOR065W into Matrix mitochondrion
   YOR065W_peptide [mitochondrial membrane] -> YOR065W_peptide [mitochondrion]

1078. export YOR065W subunit from mitochondrion
   YOR065W_subunit [mitochondrion] -> YOR065W_subunit [cytoplasm]

1079. Importing YPR191W into IMS mitochondrion
   YPR191W_peptide [cytoplasm] -> YPR191W_peptide [mitochondrial membrane]

1080. Importing YPR191W into Matrix mitochondrion
   YPR191W_peptide [mitochondrial membrane] -> YPR191W_peptide [mitochondrion]

1081. export YPR191W subunit from mitochondrion
   YPR191W_subunit [mitochondrion] -> YPR191W_subunit [cytoplasm]

1082. Importing YBR084W into IMS mitochondrion
   YBR084W_peptide [cytoplasm] -> YBR084W_peptide [mitochondrial membrane]

1083. Importing YBR084W into Matrix mitochondrion
   YBR084W_peptide [mitochondrial membrane] -> YBR084W_peptide [mitochondrion]

1084. Exporting YBR084W from mitochondrion
   YBR084W_subunit [mitochondrion] -> YBR084W_subunit [cytoplasm]

1085. Importing YPL262W into IMS mitochondrion
   YPL262W_peptide [cytoplasm] -> YPL262W_peptide [mitochondrial membrane]

1086. Importing YPL262W into Matrix mitochondrion
   YPL262W_peptide [mitochondrial membrane] -> YPL262W_peptide [mitochondrion]

1087. Exporting YPL262W from mitochondrion
   YPL262W_subunit [mitochondrion] -> YPL262W_subunit [cytoplasm]

1088. Importing YEL047C into IMS mitochondrion
   YEL047C_peptide [cytoplasm] -> YEL047C_peptide [mitochondrial membrane]

1089. Importing YEL047C into Matrix mitochondrion
   YEL047C_peptide [mitochondrial membrane] -> YEL047C_peptide [mitochondrion]

1090. Exporting YEL047C from mitochondrion
   YEL047C_subunit [mitochondrion] -> YEL047C_subunit [cytoplasm]

1091. Importing YIL099W into vacuole
   YIL099W_peptide [cytoplasm] -> YIL099W_peptide [vacuole]

1092. Exporting YIL099W from vacuole
   YIL099W_subunit [vacuole] -> YIL099W_subunit [cytoplasm]

1093. Importing YOL033W into IMS mitochondrion
   YOL033W_peptide [cytoplasm] -> YOL033W_peptide [mitochondrial membrane]

1094. Importing YOL033W into Matrix mitochondrion
   YOL033W_peptide [mitochondrial membrane] -> YOL033W_peptide [mitochondrion]

1095. Exporting YOL033W from mitochondrion
   YOL033W_subunit [mitochondrion] -> YOL033W_subunit [cytoplasm]

1096. Importing YPL059W into IMS mitochondrion
   YPL059W_peptide [cytoplasm] -> YPL059W_peptide [mitochondrial membrane]

1097. Importing YPL059W into Matrix mitochondrion
   YPL059W_peptide [mitochondrial membrane] -> YPL059W_peptide [mitochondrion]

1098. Exporting YPL059W from mitochondrion
   YPL059W_subunit [mitochondrion] -> YPL059W_subunit [cytoplasm]

1099. Importing YPL091W into IMS mitochondrion
   YPL091W_peptide [cytoplasm] -> YPL091W_peptide [mitochondrial membrane]

1100. Importing YPL091W into Matrix mitochondrion
   YPL091W_peptide [mitochondrial membrane] -> YPL091W_peptide [mitochondrion]

1101. export YPL091W subunit from mitochondrion
   YPL091W_subunit [mitochondrion] -> YPL091W_subunit [cytoplasm]

1102. Importing YIL155C into IMS mitochondrion
   YIL155C_peptide [cytoplasm] -> YIL155C_peptide [mitochondrial membrane]

1103. Importing YIL155C into Matrix mitochondrion
   YIL155C_peptide [mitochondrial membrane] -> YIL155C_peptide [mitochondrion]

1104. Exporting YIL155C from mitochondrion
   YIL155C_subunit [mitochondrion] -> YIL155C_subunit [cytoplasm]

1105. Importing YOL059W into IMS mitochondrion
   YOL059W_peptide [cytoplasm] -> YOL059W_peptide [mitochondrial membrane]

1106. Importing YOL059W into Matrix mitochondrion
   YOL059W_peptide [mitochondrial membrane] -> YOL059W_peptide [mitochondrion]

1107. Exporting YOL059W from mitochondrion
   YOL059W_subunit [mitochondrion] -> YOL059W_subunit [cytoplasm]

1108. Importing YAL044C into IMS mitochondrion
   YAL044C_peptide [cytoplasm] -> YAL044C_peptide [mitochondrial membrane]

1109. Importing YAL044C into Matrix mitochondrion
   YAL044C_peptide [mitochondrial membrane] -> YAL044C_peptide [mitochondrion]

1110. Exporting YAL044C from mitochondrion
   YAL044C_subunit [mitochondrion] -> YAL044C_subunit [cytoplasm]

1111. Importing YDR019C into IMS mitochondrion
   YDR019C_peptide [cytoplasm] -> YDR019C_peptide [mitochondrial membrane]

1112. Importing YDR019C into Matrix mitochondrion
   YDR019C_peptide [mitochondrial membrane] -> YDR019C_peptide [mitochondrion]

1113. export YDR019C subunit from mitochondrion
   YDR019C_subunit [mitochondrion] -> YDR019C_subunit [cytoplasm]

1114. Importing YFL018C into IMS mitochondrion
   YFL018C_peptide [cytoplasm] -> YFL018C_peptide [mitochondrial membrane]

1115. Importing YFL018C into Matrix mitochondrion
   YFL018C_peptide [mitochondrial membrane] -> YFL018C_peptide [mitochondrion]

1116. export YFL018C subunit from mitochondrion
   YFL018C_subunit [mitochondrion] -> YFL018C_subunit [cytoplasm]

1117. Importing YMR189W into IMS mitochondrion
   YMR189W_peptide [cytoplasm] -> YMR189W_peptide [mitochondrial membrane]

1118. Importing YMR189W into Matrix mitochondrion
   YMR189W_peptide [mitochondrial membrane] -> YMR189W_peptide [mitochondrion]

1119. export YMR189W subunit from mitochondrion
   YMR189W_subunit [mitochondrion] -> YMR189W_subunit [cytoplasm]

1120. Importing YBR263W into IMS mitochondrion
   YBR263W_peptide [cytoplasm] -> YBR263W_peptide [mitochondrial membrane]

1121. Importing YBR263W into Matrix mitochondrion
   YBR263W_peptide [mitochondrial membrane] -> YBR263W_peptide [mitochondrion]

1122. Exporting YBR263W from mitochondrion
   YBR263W_subunit [mitochondrion] -> YBR263W_subunit [cytoplasm]

1123. Importing YDR148C into IMS mitochondrion
   YDR148C_peptide [cytoplasm] -> YDR148C_peptide [mitochondrial membrane]

1124. Importing YDR148C into Matrix mitochondrion
   YDR148C_peptide [mitochondrial membrane] -> YDR148C_peptide [mitochondrion]

1125. Exporting YDR148C from mitochondrion
   YDR148C_subunit [mitochondrion] -> YDR148C_subunit [cytoplasm]

1126. Importing YIL125W into IMS mitochondrion
   YIL125W_peptide [cytoplasm] -> YIL125W_peptide [mitochondrial membrane]

1127. Importing YIL125W into Matrix mitochondrion
   YIL125W_peptide [mitochondrial membrane] -> YIL125W_peptide [mitochondrion]

1128. export YIL125W subunit from mitochondrion
   YIL125W_subunit [mitochondrion] -> YIL125W_subunit [cytoplasm]

1129. Importing YMR281W into endoplasmic reticulum
   YMR281W_peptide [cytoplasm] -> YMR281W_peptide [endoplasmic reticulum]

1130. Exporting YMR281W from endoplasmic reticulum
   YMR281W_subunit [endoplasmic reticulum] -> YMR281W_subunit [cytoplasm]

1131. Importing YCL052C into endoplasmic reticulum
   YCL052C_peptide [cytoplasm] -> YCL052C_peptide [endoplasmic reticulum]

1132. Exporting YCL052C from endoplasmic reticulum
   YCL052C_subunit [endoplasmic reticulum] -> YCL052C_subunit [cytoplasm]

1133. Importing YJR013W into endoplasmic reticulum
   YJR013W_peptide [cytoplasm] -> YJR013W_peptide [endoplasmic reticulum]

1134. export YJR013W subunit from endoplasmic reticulum
   YJR013W_subunit [endoplasmic reticulum] -> YJR013W_subunit [cytoplasm]

1135. Importing YKL165C into endoplasmic reticulum
   YKL165C_peptide [cytoplasm] -> YKL165C_peptide [endoplasmic reticulum]

1136. Exporting YKL165C from endoplasmic reticulum
   YKL165C_subunit [endoplasmic reticulum] -> YKL165C_subunit [cytoplasm]

1137. Importing YBR004C into endoplasmic reticulum
   YBR004C_peptide [cytoplasm] -> YBR004C_peptide [endoplasmic reticulum]

1138. Exporting YBR004C from endoplasmic reticulum
   YBR004C_subunit [endoplasmic reticulum] -> YBR004C_subunit [cytoplasm]

1139. Importing YGL142C into endoplasmic reticulum
   YGL142C_peptide [cytoplasm] -> YGL142C_peptide [endoplasmic reticulum]

1140. Exporting YGL142C from endoplasmic reticulum
   YGL142C_subunit [endoplasmic reticulum] -> YGL142C_subunit [cytoplasm]

1141. Importing YDR302W into endoplasmic reticulum
   YDR302W_peptide [cytoplasm] -> YDR302W_peptide [endoplasmic reticulum]

1142. Exporting YDR302W from endoplasmic reticulum
   YDR302W_subunit [endoplasmic reticulum] -> YDR302W_subunit [cytoplasm]

1143. Importing YLL031C into endoplasmic reticulum
   YLL031C_peptide [cytoplasm] -> YLL031C_peptide [endoplasmic reticulum]

1144. Exporting YLL031C from endoplasmic reticulum
   YLL031C_subunit [endoplasmic reticulum] -> YLL031C_subunit [cytoplasm]

1145. Importing YDR376W into IMS mitochondrion
   YDR376W_peptide [cytoplasm] -> YDR376W_peptide [mitochondrial membrane]

1146. Importing YDR376W into Matrix mitochondrion
   YDR376W_peptide [mitochondrial membrane] -> YDR376W_peptide [mitochondrion]

1147. Exporting YDR376W from mitochondrion
   YDR376W_subunit [mitochondrion] -> YDR376W_subunit [cytoplasm]

1148. Importing YPL252C into IMS mitochondrion
   YPL252C_peptide [cytoplasm] -> YPL252C_peptide [mitochondrial membrane]

1149. Importing YPL252C into Matrix mitochondrion
   YPL252C_peptide [mitochondrial membrane] -> YPL252C_peptide [mitochondrion]

1150. export YPL252C subunit from mitochondrion
   YPL252C_subunit [mitochondrion] -> YPL252C_subunit [cytoplasm]

1151. Importing YPL172C into IMS mitochondrion
   YPL172C_peptide [cytoplasm] -> YPL172C_peptide [mitochondrial membrane]

1152. Importing YPL172C into Matrix mitochondrion
   YPL172C_peptide [mitochondrial membrane] -> YPL172C_peptide [mitochondrion]

1153. Exporting YPL172C from mitochondrion
   YPL172C_subunit [mitochondrion] -> YPL172C_subunit [cytoplasm]

1154. Importing YPR033C into IMS mitochondrion
   YPR033C_peptide [cytoplasm] -> YPR033C_peptide [mitochondrial membrane]

1155. Importing YPR033C into Matrix mitochondrion
   YPR033C_peptide [mitochondrial membrane] -> YPR033C_peptide [mitochondrion]

1156. Exporting YPR033C from mitochondrion
   YPR033C_subunit [mitochondrion] -> YPR033C_subunit [cytoplasm]

1157. Importing YDL131W into nucleus
   YDL131W_peptide [cytoplasm] -> YDL131W_peptide [nucleus]

1158. Exporting YDL131W from nucleus
   YDL131W_subunit [nucleus] -> YDL131W_subunit [cytoplasm]

1159. Importing YDL182W into nucleus
   YDL182W_peptide [cytoplasm] -> YDL182W_peptide [nucleus]

1160. Exporting YDL182W from nucleus
   YDL182W_subunit [nucleus] -> YDL182W_subunit [cytoplasm]

1161. Importing YIL094C into IMS mitochondrion
   YIL094C_peptide [cytoplasm] -> YIL094C_peptide [mitochondrial membrane]

1162. Importing YIL094C into Matrix mitochondrion
   YIL094C_peptide [mitochondrial membrane] -> YIL094C_peptide [mitochondrion]

1163. Exporting YIL094C from mitochondrion
   YIL094C_subunit [mitochondrion] -> YIL094C_subunit [cytoplasm]

1164. Importing YBL064C into IMS mitochondrion
   YBL064C_peptide [cytoplasm] -> YBL064C_peptide [mitochondrial membrane]

1165. Importing YBL064C into Matrix mitochondrion
   YBL064C_peptide [mitochondrial membrane] -> YBL064C_peptide [mitochondrion]

1166. Exporting YBL064C from mitochondrion
   YBL064C_subunit [mitochondrion] -> YBL064C_subunit [cytoplasm]

1167. Importing YCR083W into IMS mitochondrion
   YCR083W_peptide [cytoplasm] -> YCR083W_peptide [mitochondrial membrane]

1168. Importing YCR083W into Matrix mitochondrion
   YCR083W_peptide [mitochondrial membrane] -> YCR083W_peptide [mitochondrion]

1169. export YCR083W subunit from mitochondrion
   YCR083W_subunit [mitochondrion] -> YCR083W_subunit [cytoplasm]

1170. Importing YGR209C into peroxisome
   YGR209C_peptide [cytoplasm] -> YGR209C_peptide [peroxisome]

1171. Exporting YGR209C from peroxisome
   YGR209C_subunit [peroxisome] -> YGR209C_subunit [cytoplasm]

1172. Importing YLR109W into peroxisome
   YLR109W_peptide [cytoplasm] -> YLR109W_peptide [peroxisome]

1173. export YLR109W subunit from peroxisome
   YLR109W_subunit [peroxisome] -> YLR109W_subunit [cytoplasm]

1174. Importing YLR043C into peroxisome
   YLR043C_peptide [cytoplasm] -> YLR043C_peptide [peroxisome]

1175. Exporting YLR043C from peroxisome
   YLR043C_subunit [peroxisome] -> YLR043C_subunit [cytoplasm]

1176. Importing YOR040W into IMS mitochondrion
   YOR040W_peptide [cytoplasm] -> YOR040W_peptide [mitochondrial membrane]

1177. Importing YOR040W into Matrix mitochondrion
   YOR040W_peptide [mitochondrial membrane] -> YOR040W_peptide [mitochondrion]

1178. Exporting YOR040W from mitochondrion
   YOR040W_subunit [mitochondrion] -> YOR040W_subunit [cytoplasm]

1179. Importing YNR041C into IMS mitochondrion
   YNR041C_peptide [cytoplasm] -> YNR041C_peptide [mitochondrial membrane]

1180. Importing YNR041C into Matrix mitochondrion
   YNR041C_peptide [mitochondrial membrane] -> YNR041C_peptide [mitochondrion]

1181. Exporting YNR041C from mitochondrion
   YNR041C_subunit [mitochondrion] -> YNR041C_subunit [cytoplasm]

1182. Importing YML126C into IMS mitochondrion
   YML126C_peptide [cytoplasm] -> YML126C_peptide [mitochondrial membrane]

1183. Importing YML126C into Matrix mitochondrion
   YML126C_peptide [mitochondrial membrane] -> YML126C_peptide [mitochondrion]

1184. Exporting YML126C from mitochondrion
   YML126C_subunit [mitochondrion] -> YML126C_subunit [cytoplasm]

1185. Importing YMR267W into IMS mitochondrion
   YMR267W_peptide [cytoplasm] -> YMR267W_peptide [mitochondrial membrane]

1186. Importing YMR267W into Matrix mitochondrion
   YMR267W_peptide [mitochondrial membrane] -> YMR267W_peptide [mitochondrion]

1187. Exporting YMR267W from mitochondrion
   YMR267W_subunit [mitochondrion] -> YMR267W_subunit [cytoplasm]

1188. Importing YDR315C into nucleus
   YDR315C_peptide [cytoplasm] -> YDR315C_peptide [nucleus]

1189. Exporting YDR315C from nucleus
   YDR315C_subunit [nucleus] -> YDR315C_subunit [cytoplasm]

1190. Importing YDR173C into nucleus
   YDR173C_peptide [cytoplasm] -> YDR173C_peptide [nucleus]

1191. Exporting YDR173C from nucleus
   YDR173C_subunit [nucleus] -> YDR173C_subunit [cytoplasm]

1192. Importing YER019W into endoplasmic reticulum
   YER019W_peptide [cytoplasm] -> YER019W_peptide [endoplasmic reticulum]

1193. Exporting YER019W from endoplasmic reticulum
   YER019W_subunit [endoplasmic reticulum] -> YER019W_subunit [cytoplasm]

1194. Importing YER019W into IMS mitochondrion
   YER019W_peptide [cytoplasm] -> YER019W_peptide [mitochondrial membrane]

1195. Importing YER019W into Matrix mitochondrion
   YER019W_peptide [mitochondrial membrane] -> YER019W_peptide [mitochondrion]

1196. Exporting YER019W from mitochondrion
   YER019W_subunit [mitochondrion] -> YER019W_subunit [cytoplasm]

1197. Importing YNL037C into IMS mitochondrion
   YNL037C_peptide [cytoplasm] -> YNL037C_peptide [mitochondrial membrane]

1198. Importing YNL037C into Matrix mitochondrion
   YNL037C_peptide [mitochondrial membrane] -> YNL037C_peptide [mitochondrion]

1199. Exporting YNL037C from mitochondrion
   YNL037C_subunit [mitochondrion] -> YNL037C_subunit [cytoplasm]

1200. Importing YOR136W into IMS mitochondrion
   YOR136W_peptide [cytoplasm] -> YOR136W_peptide [mitochondrial membrane]

1201. Importing YOR136W into Matrix mitochondrion
   YOR136W_peptide [mitochondrial membrane] -> YOR136W_peptide [mitochondrion]

1202. export YOR136W subunit from mitochondrion
   YOR136W_subunit [mitochondrion] -> YOR136W_subunit [cytoplasm]

1203. Importing YNL009W into peroxisome
   YNL009W_peptide [cytoplasm] -> YNL009W_peptide [peroxisome]

1204. Exporting YNL009W from peroxisome
   YNL009W_subunit [peroxisome] -> YNL009W_subunit [cytoplasm]

1205. Importing YPL040C into IMS mitochondrion
   YPL040C_peptide [cytoplasm] -> YPL040C_peptide [mitochondrial membrane]

1206. Importing YPL040C into Matrix mitochondrion
   YPL040C_peptide [mitochondrial membrane] -> YPL040C_peptide [mitochondrion]

1207. Exporting YPL040C from mitochondrion
   YPL040C_subunit [mitochondrion] -> YPL040C_subunit [cytoplasm]

1208. Importing YGR244C into IMS mitochondrion
   YGR244C_peptide [cytoplasm] -> YGR244C_peptide [mitochondrial membrane]

1209. Importing YGR244C into Matrix mitochondrion
   YGR244C_peptide [mitochondrial membrane] -> YGR244C_peptide [mitochondrion]

1210. Exporting YGR244C from mitochondrion
   YGR244C_subunit [mitochondrion] -> YGR244C_subunit [cytoplasm]

1211. Importing YOR142W into IMS mitochondrion
   YOR142W_peptide [cytoplasm] -> YOR142W_peptide [mitochondrial membrane]

1212. Importing YOR142W into Matrix mitochondrion
   YOR142W_peptide [mitochondrial membrane] -> YOR142W_peptide [mitochondrion]

1213. export YOR142W subunit from mitochondrion
   YOR142W_subunit [mitochondrion] -> YOR142W_subunit [cytoplasm]

1214. Importing YLR089C into IMS mitochondrion
   YLR089C_peptide [cytoplasm] -> YLR089C_peptide [mitochondrial membrane]

1215. Importing YLR089C into Matrix mitochondrion
   YLR089C_peptide [mitochondrial membrane] -> YLR089C_peptide [mitochondrion]

1216. Exporting YLR089C from mitochondrion
   YLR089C_subunit [mitochondrion] -> YLR089C_subunit [cytoplasm]

1217. Importing YLR155C into extracellular
   YLR155C_peptide [cytoplasm] -> YLR155C_peptide [extracellular]

1218. Exporting YLR155C from extracellular
   YLR155C_subunit [extracellular] -> YLR155C_subunit [cytoplasm]

1219. Importing YLR157C into extracellular
   YLR157C_peptide [cytoplasm] -> YLR157C_peptide [extracellular]

1220. Exporting YLR157C from extracellular
   YLR157C_subunit [extracellular] -> YLR157C_subunit [cytoplasm]

1221. Importing YLR158C into extracellular
   YLR158C_peptide [cytoplasm] -> YLR158C_peptide [extracellular]

1222. Exporting YLR158C from extracellular
   YLR158C_subunit [extracellular] -> YLR158C_subunit [cytoplasm]

1223. Importing YLR160C into extracellular
   YLR160C_peptide [cytoplasm] -> YLR160C_peptide [extracellular]

1224. Exporting YLR160C from extracellular
   YLR160C_subunit [extracellular] -> YLR160C_subunit [cytoplasm]

1225. Importing YER086W into IMS mitochondrion
   YER086W_peptide [cytoplasm] -> YER086W_peptide [mitochondrial membrane]

1226. Importing YER086W into Matrix mitochondrion
   YER086W_peptide [mitochondrial membrane] -> YER086W_peptide [mitochondrion]

1227. Exporting YER086W from mitochondrion
   YER086W_subunit [mitochondrion] -> YER086W_subunit [cytoplasm]

1228. Importing YLR382C into IMS mitochondrion
   YLR382C_peptide [cytoplasm] -> YLR382C_peptide [mitochondrial membrane]

1229. Importing YLR382C into Matrix mitochondrion
   YLR382C_peptide [mitochondrial membrane] -> YLR382C_peptide [mitochondrion]

1230. Exporting YLR382C from mitochondrion
   YLR382C_subunit [mitochondrion] -> YLR382C_subunit [cytoplasm]

1231. Importing YNL045W into nucleus
   YNL045W_peptide [cytoplasm] -> YNL045W_peptide [nucleus]

1232. Exporting YNL045W from nucleus
   YNL045W_subunit [nucleus] -> YNL045W_subunit [cytoplasm]

1233. Importing YNL073W into IMS mitochondrion
   YNL073W_peptide [cytoplasm] -> YNL073W_peptide [mitochondrial membrane]

1234. Importing YNL073W into Matrix mitochondrion
   YNL073W_peptide [mitochondrial membrane] -> YNL073W_peptide [mitochondrion]

1235. Exporting YNL073W from mitochondrion
   YNL073W_subunit [mitochondrion] -> YNL073W_subunit [cytoplasm]

1236. Importing YKL085W into IMS mitochondrion
   YKL085W_peptide [cytoplasm] -> YKL085W_peptide [mitochondrial membrane]

1237. Importing YKL085W into Matrix mitochondrion
   YKL085W_peptide [mitochondrial membrane] -> YKL085W_peptide [mitochondrion]

1238. Exporting YKL085W from mitochondrion
   YKL085W_subunit [mitochondrion] -> YKL085W_subunit [cytoplasm]

1239. Importing YDL078C into peroxisome
   YDL078C_peptide [cytoplasm] -> YDL078C_peptide [peroxisome]

1240. Exporting YDL078C from peroxisome
   YDL078C_subunit [peroxisome] -> YDL078C_subunit [cytoplasm]

1241. Importing YNL117W into peroxisome
   YNL117W_peptide [cytoplasm] -> YNL117W_peptide [peroxisome]

1242. Exporting YNL117W from peroxisome
   YNL117W_subunit [peroxisome] -> YNL117W_subunit [cytoplasm]

1243. Importing YKL029C into IMS mitochondrion
   YKL029C_peptide [cytoplasm] -> YKL029C_peptide [mitochondrial membrane]

1244. Importing YKL029C into Matrix mitochondrion
   YKL029C_peptide [mitochondrial membrane] -> YKL029C_peptide [mitochondrion]

1245. Exporting YKL029C from mitochondrion
   YKL029C_subunit [mitochondrion] -> YKL029C_subunit [cytoplasm]

1246. Importing YOR221C into IMS mitochondrion
   YOR221C_peptide [cytoplasm] -> YOR221C_peptide [mitochondrial membrane]

1247. Importing YOR221C into Matrix mitochondrion
   YOR221C_peptide [mitochondrial membrane] -> YOR221C_peptide [mitochondrion]

1248. export YOR221C subunit from mitochondrion
   YOR221C_subunit [mitochondrion] -> YOR221C_subunit [cytoplasm]

1249. Importing YBL013W into IMS mitochondrion
   YBL013W_peptide [cytoplasm] -> YBL013W_peptide [mitochondrial membrane]

1250. Importing YBL013W into Matrix mitochondrion
   YBL013W_peptide [mitochondrial membrane] -> YBL013W_peptide [mitochondrion]

1251. Exporting YBL013W from mitochondrion
   YBL013W_subunit [mitochondrion] -> YBL013W_subunit [cytoplasm]

1252. Importing YGR171C into IMS mitochondrion
   YGR171C_peptide [cytoplasm] -> YGR171C_peptide [mitochondrial membrane]

1253. Importing YGR171C into Matrix mitochondrion
   YGR171C_peptide [mitochondrial membrane] -> YGR171C_peptide [mitochondrion]

1254. Exporting YGR171C from mitochondrion
   YGR171C_subunit [mitochondrion] -> YGR171C_subunit [cytoplasm]

1255. Importing YPR006C into IMS mitochondrion
   YPR006C_peptide [cytoplasm] -> YPR006C_peptide [mitochondrial membrane]

1256. Importing YPR006C into Matrix mitochondrion
   YPR006C_peptide [mitochondrial membrane] -> YPR006C_peptide [mitochondrion]

1257. Exporting YPR006C from mitochondrion
   YPR006C_subunit [mitochondrion] -> YPR006C_subunit [cytoplasm]

1258. Importing YBR036C into Golgi
   YBR036C_peptide [cytoplasm] -> YBR036C_peptide [Golgi]

1259. Exporting YBR036C from Golgi
   YBR036C_subunit [Golgi] -> YBR036C_subunit [cytoplasm]

1260. Importing YBR161W into Golgi
   YBR161W_peptide [cytoplasm] -> YBR161W_peptide [Golgi]

1261. export YBR161W subunit from Golgi
   YBR161W_subunit [Golgi] -> YBR161W_subunit [cytoplasm]

1262. Importing YPL057C into Golgi
   YPL057C_peptide [cytoplasm] -> YPL057C_peptide [Golgi]